Path2Models BMID000000140705: Indole alkaloid biosynthesis
Organism: Meiothermus ruber (strain ATCC 35948 / DSM 1279 / VKM B-1258 / 21)
1 reaction and 1 gene.
The model assigns no subsystems; reactions are grouped by the KEGG pathway of their KEGG reaction, so a group may be only a fragment of its pathway. Arrows are two-way because the pipeline did not curate directions.

1. L-Tryptophan decarboxy-lyase (MNXR3344_i), EC 4.1.1.28
   H(+) + L-tryptophan zwitterion <-> CO(2) + tryptaminium  (intracellular)
   Genes: Mrub_1738